One subsystem of EMBL GEMs Pseudomonas fluorescens F113, a genome-scale metabolic model of Pseudomonas fluorescens F113: 78 reactions and 90 genes.
The model file names no subsystems; reactions are grouped by the subsystem or pathway that their identifiers have in BiGG, VMH, KEGG or MetaCyc, so a group may be only a fragment of its pathway.

1. 2 Phosphoglycolate transport inout via proton symport
   H+ [extracellular space] + 2-Phosphoglycolate [extracellular space] <=> 2-Phosphoglycolate [cytosol] + H+ [cytosol]

2. Adenosine transport in via proton symport
   Adenosine [extracellular space] + H+ [extracellular space] => Adenosine [cytosol] + H+ [cytosol]
   Genes: WP_014336128.1

3. L-arabinose transport via ABC system, EC 3.6.3.17
   ATP [cytosol] + H2O [cytosol] + L-Arabinose [extracellular space] => ADP [cytosol] + L-Arabinose [cytosol] + H+ [cytosol] + Phosphate [cytosol]
   Genes: araH and araG and HU749_RS21265

4. L-arabinose transport via proton symport
   L-Arabinose [extracellular space] + H+ [extracellular space] <=> L-Arabinose [cytosol] + H+ [cytosol]

5. L aspartate reversible transport via proton symport
   L-Aspartate [extracellular space] + H+ [extracellular space] <=> L-Aspartate [cytosol] + H+ [cytosol]
   Genes: WP_014335829.1

6. Butanesulfonate transport via ABC system
   ATP [cytosol] + H2O [cytosol] + Butanesulfonate [extracellular space] => ADP [cytosol] + H+ [cytosol] + Phosphate [cytosol] + Butanesulfonate [cytosol]
   Genes: WP_014335972.1 and WP_014337015.1 and WP_014337787.1

7. Cadminum transport out via antiport
   Cadmium [cytosol] + H+ [extracellular space] + Potassium [extracellular space] => H+ [cytosol] + Potassium [cytosol] + Cadmium [extracellular space]

8. Citrate transport in via Ni complex
   Citrate [extracellular space] + H+ [extracellular space] + Nickel [extracellular space] => Citrate [cytosol] + H+ [cytosol] + Nickel [cytosol]

9. Cobalt (Co+2) transport via diffusion (extracellular to cytoplasm)
   Co2+ [cytosol] <=> Co2+ [extracellular space]
   Genes: HU749_RS21100

10. Cytosine transport in via proton symport
   Cytosine [extracellular space] + H+ [extracellular space] => Cytosine [cytosol] + H+ [cytosol]
   Genes: WP_014336128.1 or WP_014336272.1

11. Copper export via ATPase, EC 3.6.3.4
   ATP [cytosol] + Cu2+ [cytosol] + H2O [cytosol] => ADP [cytosol] + H+ [cytosol] + Phosphate [cytosol] + Cu2+ [extracellular space]
   Genes: WP_014336408.1 or WP_014339910.1

12. D-alanine transport via proton symport
   D-Alanine [extracellular space] + H+ [extracellular space] <=> D-Alanine [cytosol] + H+ [cytosol]
   Genes: WP_014335883.1

13. Ethanolamine transport inout via proton symport
   Ethanolamine [extracellular space] + H+ [extracellular space] => Ethanolamine [cytosol] + H+ [cytosol]
   Genes: WP_014340394.1

14. Ethanesulfonate transport via ABC system
   ATP [cytosol] + H2O [cytosol] + Ethanesulfonate [extracellular space] => ADP [cytosol] + H+ [cytosol] + Phosphate [cytosol] + Ethanesulfonate [cytosol]
   Genes: WP_014335972.1 and WP_014337015.1 and WP_014337787.1

15. Iron (II) transport via ABC system
   ATP [cytosol] + H2O [cytosol] + Fe2+ [extracellular space] => ADP [cytosol] + Fe2+ [cytosol] + H+ [cytosol] + Phosphate [cytosol]
   Genes: WP_014336304.1 or (WP_014337085.1 and WP_014339083.1)

16. Iron (III) transport via ABC system, EC 3.6.3.30
   ATP [cytosol] + H2O [cytosol] + Fe3+ [extracellular space] => ADP [cytosol] + Fe3+ [cytosol] + H+ [cytosol] + Phosphate [cytosol]
   Genes: WP_014337085.1 and WP_014339083.1

17. D-fructose transport via PEP:Pyr PTS
   Phosphoenolpyruvate [cytosol] + D-Fructose [extracellular space] => D-Fructose 1-phosphate [cytosol] + Pyruvate [cytosol]
   Genes: WP_014336587.1 and HU749_RS05265

18. Fumarate reversible transport via symport
   Fumarate [extracellular space] + H+ [extracellular space] <=> Fumarate [cytosol] + H+ [cytosol]
   Genes: WP_014338732.1

19. D-galactonate transport via proton symport, reversible
   D-Galactonate [extracellular space] + H+ [extracellular space] <=> D-Galactonate [cytosol] + H+ [cytosol]
   Genes: WP_014337945.1 or WP_014339481.1

20. Galactarate transport in via proton symport
   H+ [extracellular space] + D Galactarate [extracellular space] => H+ [cytosol] + D Galactarate [cytosol]
   Genes: WP_014336612.1

21. D galactose transport in via proton symport
   D-Galactose [extracellular space] + H+ [extracellular space] => D-Galactose [cytosol] + H+ [cytosol]
   Genes: WP_041476385.1

22. D-galacturonate transport via proton symport, reversible
   D-Galacturonate [extracellular space] + H+ [extracellular space] <=> D-Galacturonate [cytosol] + H+ [cytosol]
   Genes: WP_014336191.1 or WP_014340324.1

23. D-glucose transport via ABC system, EC 3.6.3.17
   ATP [cytosol] + H2O [cytosol] + D-Glucose [extracellular space] => ADP [cytosol] + D-Glucose [cytosol] + H+ [cytosol] + Phosphate [cytosol]
   Genes: WP_014337994.1 and WP_014339963.1 and WP_044059307.1

24. D-glucuronate transport via proton symport, reversible
   D-Glucuronate [extracellular space] + H+ [extracellular space] <=> D-Glucuronate [cytosol] + H+ [cytosol]
   Genes: WP_014336191.1 or WP_014340324.1

25. L-glutamine transport via ABC system, EC 3.6.3.21
   ATP [cytosol] + H2O [cytosol] + L-Glutamine [extracellular space] => ADP [cytosol] + L-Glutamine [cytosol] + H+ [cytosol] + Phosphate [cytosol]
   Genes: (WP_003200528.1 and WP_014338685.1 and WP_014338936.1) or (WP_003200528.1 and WP_014338936.1 and ehuC) or (HU749_RS11600 and HU749_RS04870 and WP_014337983.1 and WP_014338686.1)

26. L-glutamate transport via ABC system, EC 3.6.3.21
   ATP [cytosol] + H2O [cytosol] + L-Glutamate [extracellular space] => ADP [cytosol] + L-Glutamate [cytosol] + H+ [cytosol] + Phosphate [cytosol]
   Genes: WP_003200528.1 and WP_041476211.1

27. L glutamate transport via proton symport  reversible
   L-Glutamate [extracellular space] + H+ [extracellular space] <=> L-Glutamate [cytosol] + H+ [cytosol]
   Genes: WP_014335829.1 or WP_041476048.1

28. Na+/glutamate symport
   L-Glutamate [extracellular space] + Sodium [extracellular space] => L-Glutamate [cytosol] + Sodium [cytosol]
   Genes: WP_014340699.1 or WP_041476048.1

29. Glycine transport via ABC system
   ATP [cytosol] + H2O [cytosol] + Glycine [periplasm] => ADP [cytosol] + Glycine [cytosol] + H+ [cytosol] + Phosphate [cytosol]
   Genes: WP_003205299.1 and HU749_RS24060 and HU749_RS24065 and HU749_RS24070

30. Glycine betaine transport via ABC system
   ATP [cytosol] + H2O [cytosol] + Glycine betaine [extracellular space] => ADP [cytosol] + Glycine betaine [cytosol] + H+ [cytosol] + Phosphate [cytosol]
   Genes: HU749_RS02890 and WP_014336130.1 and HU749_RS21865

31. Glycine betaine transport via proton symport, reversible
   Glycine betaine [extracellular space] + H+ [extracellular space] <=> Glycine betaine [cytosol] + H+ [cytosol]

32. Glycerol-3-phosphate : phosphate antiporter
   Phosphate [cytosol] + Glycerol 3-phosphate [extracellular space] => Glycerol 3-phosphate [cytosol] + Phosphate [extracellular space]
   Genes: WP_014340786.1

33. Hexadecanoate transport via proton symport
   H+ [periplasm] + Hexadecanoate (n-C16:0) [periplasm] => H+ [cytosol] + Hexadecanoate (n-C16:0) [cytosol]
   Genes: WP_014339516.1

34. Hexanesulfonate transport via ABC system
   ATP [cytosol] + H2O [cytosol] + Hexanesulfonate [extracellular space] => ADP [cytosol] + H+ [cytosol] + Phosphate [cytosol] + Hexanesulfonate [cytosol]
   Genes: WP_014335972.1 and WP_014337015.1 and WP_014337787.1

35. L-histidine transport via ABC system, EC 3.6.3.21
   ATP [cytosol] + H2O [cytosol] + L-Histidine [extracellular space] => ADP [cytosol] + H+ [cytosol] + L-Histidine [cytosol] + Phosphate [cytosol]
   Genes: HU749_RS14980 and WP_014336859.1 and WP_014336861.1 and WP_014336863.1

36. L histidine reversible transport via proton symport
   H+ [extracellular space] + L-Histidine [extracellular space] <=> H+ [cytosol] + L-Histidine [cytosol]
   Genes: WP_041476165.1

37. Ydroxyphenylacetate transport in via proton symporter
   H+ [extracellular space] + 4-Hydroxyphenylacetate [extracellular space] <=> H+ [cytosol] + 4-Hydroxyphenylacetate [cytosol]
   Genes: WP_014337824.1

38. L isoleucine reversible transport via proton symport
   H+ [extracellular space] + L-Isoleucine [extracellular space] <=> H+ [cytosol] + L-Isoleucine [cytosol]
   Genes: WP_014339580.1

39. Inosine transport in via proton symport
   H+ [extracellular space] + Inosine [extracellular space] => H+ [cytosol] + Inosine [cytosol]
   Genes: WP_014336128.1

40. Inositol transport in via proton symport
   H+ [extracellular space] + Myo-Inositol [extracellular space] <=> H+ [cytosol] + Myo-Inositol [cytosol]
   Genes: WP_014337562.1

41. Isethionate transport via ABC system
   ATP [cytosol] + H2O [cytosol] + Isethionate [extracellular space] => ADP [cytosol] + H+ [cytosol] + Phosphate [cytosol] + Isethionate [cytosol]
   Genes: WP_014335972.1 and WP_014337015.1 and WP_014337787.1

42. Potassium ABC transporter, EC 3.6.3.12
   ATP [cytosol] + H2O [cytosol] + Potassium [extracellular space] => ADP [cytosol] + H+ [cytosol] + Potassium [cytosol] + Phosphate [cytosol]
   Genes: WP_014337250.1 and WP_014337252.1 and WP_085982607.1

43. Potassium transport via uniport (facilitated diffusion)
   Potassium [extracellular space] => Potassium [cytosol]
   Genes: WP_014339605.1

44. L leucine reversible transport via proton symport
   H+ [extracellular space] + L-Leucine [extracellular space] <=> H+ [cytosol] + L-Leucine [cytosol]
   Genes: WP_014339580.1

45. L-leucine transport in via sodium symport
   L-Leucine [periplasm] + Sodium [periplasm] <=> L-Leucine [cytosol] + Sodium [cytosol]
   Genes: WP_014339580.1

46. L lysine transport out via proton antiport reversible
   L-Lysine [cytosol] + H+ [extracellular space] => H+ [cytosol] + L-Lysine [extracellular space]
   Genes: WP_014338316.1

47. L malate reversible transport via proton symport
   H+ [extracellular space] + L-Malate [extracellular space] <=> H+ [cytosol] + L-Malate [cytosol]
   Genes: WP_014338732.1

48. Maltose transport via ABC system, EC 3.6.3.19
   ATP [cytosol] + H2O [cytosol] + Maltose [extracellular space] => ADP [cytosol] + H+ [cytosol] + Maltose [cytosol] + Phosphate [cytosol]
   Genes: WP_014337994.1 and WP_014339963.1 and WP_044059307.1

49. MALTHPabc
   ATP [cytosol] + H2O [cytosol] + Maltoheptaose [extracellular space] => ADP [cytosol] + H+ [cytosol] + Maltoheptaose [cytosol] + Phosphate [cytosol]
   Genes: WP_014337994.1 and WP_014339963.1 and WP_044059307.1

50. L-methionine transport via ABC system
   ATP [cytosol] + H2O [cytosol] + L-Methionine [extracellular space] => ADP [cytosol] + H+ [cytosol] + L-Methionine [cytosol] + Phosphate [cytosol]
   Genes: (HU749_RS02110 and WP_014335809.1 and HU749_RS01010) or (WP_014335808.1 and HU749_RS01010 and WP_014336013.1)

51. Magnesium transport in/out via permease (no H+)
   Magnesium [extracellular space] => Magnesium [cytosol]
   Genes: WP_014337330.1 or HU749_RS21100 or WP_014339800.1

52. Methanesulfonate transport via ABC system
   ATP [cytosol] + H2O [cytosol] + Methanesulfonate [extracellular space] => ADP [cytosol] + H+ [cytosol] + Methanesulfonate [cytosol] + Phosphate [cytosol]
   Genes: WP_014335972.1 and WP_014337015.1 and WP_014337787.1

53. Sodium proton antiporter (H:NA is 2)
   Sodium [cytosol] + 2 H+ [extracellular space] => 2 H+ [cytosol] + Sodium [extracellular space]
   Genes: WP_041475825.1

54. Nitrate transport in via proton symport
   H+ [extracellular space] + Nitrate [extracellular space] => H+ [cytosol] + Nitrate [cytosol]
   Genes: HU749_RS10075

55. Nitrate transport in via nitrite antiport
   Nitrite [cytosol] + Nitrate [extracellular space] => Nitrate [cytosol] + Nitrite [extracellular space]
   Genes: WP_041476385.1

56. Octadecanoate transport via proton symport
   H+ [periplasm] + Octadecanoate (n-C18:0) [periplasm] => H+ [cytosol] + Octadecanoate (n-C18:0) [cytosol]
   Genes: WP_014339339.1

57. Octadecenoate transport via proton symport
   H+ [periplasm] + Octadecenoate (n-C18:1) [periplasm] => H+ [cytosol] + Octadecenoate (n-C18:1) [cytosol]
   Genes: WP_014339339.1

58. Phosphate transport in/out via three Na+ symporter
   3 Sodium [extracellular space] + Phosphate [extracellular space] => 3 Sodium [cytosol] + Phosphate [cytosol]
   Genes: WP_014335837.1

59. L-proline transport via ABC system
   ATP [cytosol] + H2O [cytosol] + L-Proline [extracellular space] => ADP [cytosol] + H+ [cytosol] + Phosphate [cytosol] + L-Proline [cytosol]
   Genes: (HU749_RS02890 and HU749_RS02885 and WP_014336130.1) or (HU749_RS02890 and WP_014336130.1 and HU749_RS21865)

60. Putrescine transport via ABC system, EC 3.6.3.31
   ATP [cytosol] + H2O [cytosol] + Putrescine [extracellular space] => ADP [cytosol] + H+ [cytosol] + Phosphate [cytosol] + Putrescine [cytosol]
   Genes: HU749_RS06290 and WP_014336742.1 and WP_014336743.1 and HU749_RS06285

61. Raffinose transport in via proton symport
   H+ [extracellular space] + Raffinose [extracellular space] => H+ [cytosol] + Raffinose [cytosol]

62. D-ribose transport via ABC system, EC 3.6.3.17
   ATP [cytosol] + H2O [cytosol] + D-Ribose [extracellular space] => ADP [cytosol] + H+ [cytosol] + Phosphate [cytosol] + D-Ribose [cytosol]
   Genes: WP_014337994.1 and WP_014339963.1 and WP_044059307.1

63. SKMt2
   H+ [extracellular space] + Shikimate [extracellular space] <=> H+ [cytosol] + Shikimate [cytosol]
   Genes: HU749_RS06170

64. Sulfate transport in via proton symport
   H+ [extracellular space] + Sulfate [extracellular space] => H+ [cytosol] + Sulfate [cytosol]
   Genes: WP_014336446.1

65. Spermidine transport via ABC system, EC 3.6.3.31
   ATP [cytosol] + H2O [cytosol] + Spermidine [extracellular space] => ADP [cytosol] + H+ [cytosol] + Phosphate [cytosol] + Spermidine [cytosol]
   Genes: HU749_RS06290 and WP_014336742.1 and WP_014336743.1 and HU749_RS06285

66. Sulfur diffusion
   Sulfur [extracellular space] <=> Sulfur [cytosol]
   Genes: none (spontaneous)

67. Sucrose transport via PEP:Pyr PTS
   Phosphoenolpyruvate [cytosol] + Sucrose [extracellular space] => Pyruvate [cytosol] + Sucrose 6-phosphate [cytosol]
   Genes: WP_041475747.1

68. Sulfoacetate transport via ABC system
   ATP [cytosol] + H2O [cytosol] + Sulfoacetate [extracellular space] => ADP [cytosol] + H+ [cytosol] + Phosphate [cytosol] + Sulfoacetate [cytosol]
   Genes: WP_014335972.1 and WP_014337015.1 and WP_014337787.1

69. Sulfate transport via ABC system, EC 3.6.3.25
   ATP [cytosol] + H2O [cytosol] + Sulfate [extracellular space] => ADP [cytosol] + H+ [cytosol] + Phosphate [cytosol] + Sulfate [cytosol]
   Genes: WP_014338734.1

70. Taurine transport via ABC system, EC 3.6.3.36
   ATP [cytosol] + H2O [cytosol] + Taurine [extracellular space] => ADP [cytosol] + H+ [cytosol] + Phosphate [cytosol] + Taurine [cytosol]
   Genes: WP_014335972.1 and WP_014337015.1 and WP_014337787.1

71. Trehalose  transport via ABC system
   ATP [cytosol] + H2O [cytosol] + Trehalose [extracellular space] => ADP [cytosol] + H+ [cytosol] + Phosphate [cytosol] + Trehalose [cytosol]
   Genes: WP_014337994.1 and WP_014339963.1 and WP_044059307.1

72. Thiosulfate transport via ABC system, EC 3.6.3.25
   ATP [cytosol] + H2O [cytosol] + Thiosulfate [extracellular space] => ADP [cytosol] + H+ [cytosol] + Phosphate [cytosol] + Thiosulfate [cytosol]
   Genes: WP_014338734.1

73. Uracil transport in via proton symport
   H+ [extracellular space] + Uracil [extracellular space] => H+ [cytosol] + Uracil [cytosol]
   Genes: WP_014339424.1 or WP_014340179.1

74. L valine reversible transport via proton symport
   H+ [extracellular space] + L-Valine [extracellular space] <=> H+ [cytosol] + L-Valine [cytosol]
   Genes: WP_014339580.1

75. Xanthine transport in via proton symport
   H+ [extracellular space] + Xanthine [extracellular space] => H+ [cytosol] + Xanthine [cytosol]
   Genes: WP_014339319.1

76. D-xylose transport via ABC system
   ATP [cytosol] + H2O [cytosol] + D-Xylose [extracellular space] => ADP [cytosol] + H+ [cytosol] + Phosphate [cytosol] + D-Xylose [cytosol]
   Genes: (xylF and WP_014338615.1 and WP_014338616.1) or (WP_014337994.1 and WP_014339963.1 and WP_044059307.1)

77. Calcium transport inout via proton antiporter
   Calcium [cytosol] + H+ [extracellular space] <=> H+ [cytosol] + Calcium [extracellular space]
   Genes: WP_014336420.1

78. Citrate transport in via Ca complex
   Calcium [extracellular space] + Citrate [extracellular space] + H+ [extracellular space] => Calcium [cytosol] + Citrate [cytosol] + H+ [cytosol]
   Genes: WP_014338999.1

Subsystem: Transport